One subsystem of blankName (saracardoso/Metabolic_Models), a genome-scale metabolic model of Homo sapiens: 169 reactions and 205 genes (part 1 of 2).

1. MAR01084, EC 2.3.2.2
   H+ + leukotriene C4 => 5-L-gamma-glutamyl + LTD4  (extracellular)
   Genes: GGT5 or GGT1 or GGTLC2 or GGT7 or GGT2P or GGTLC1 or GGT6
   Evidence: PMID 6122208 Closed in the default model.

2. MAR01085, EC 3.4.13.19
   H2O + LTD4 => glycine + leukotriene E4  (extracellular)
   Genes: DPEP1 or DPEP3 or DPEP2
   Evidence: PMID 3563417, 6293969 Closed in the default model.

3. MAR01088, EC 2.3.1.-
   CoA + H+ + N-acetyl-LTE4 <=> acetyl-CoA + leukotriene E4  (cytosol)
   Genes: ZDHHC6 or HHAT or LPCAT2 or NAT14 or SH3GLB1 or ZDHHC8 or PNPLA3 or NAA10 or PORCN or ZDHHC15 or PLA2G15 or ZDHHC2 or YKT6 or NAT9 or NAA40 or LPCAT3 or NAA50 or NAA60 or LPGAT1 or MBOAT7 or PLAAT2 or NAT10 or ZDHHC4 or ESCO1 or MBOAT2 or NAT8 or LIPT1 or LPCAT1 or ZDHHC7 or ZDHHC5 or ZDHHC1 or ZDHHC12 or ZDHHC3 or ZDHHC19 or NAT16 or ZDHHC16 or ESCO2 or MBOAT1 or LCLAT1 or NAA20 or ZDHHC24 or ZDHHC14 or ZDHHC21 or LPCAT4 or ZDHHC13 or ZDHHC22 or MBOAT4 or ZDHHC20 or DGAT2L6 or ZDHHC23 or SATL1 or ZDHHC17 or ZDHHC9 or ZDHHC11 or GLYATL3 or ZDHHC18 or ZDHHC11B or NAA80
   Evidence: PMID 9870464, 9755286, 10833489, 9526099

4. MAR01087
   H+ + leukotriene E4 => 11-trans-LTE4  (cytosol)

5. MAR01091, EC 2.3.1.-
   CoA + H+ + N-acetyl-LTE4 <=> acetyl-CoA + leukotriene E4  (nucleus)
   Genes: ZDHHC6 or HHAT or LPCAT2 or NAT14 or SH3GLB1 or ZDHHC8 or PNPLA3 or NAA10 or PORCN or ZDHHC15 or PLA2G15 or ZDHHC2 or YKT6 or NAT9 or NAA40 or LPCAT3 or NAA50 or NAA60 or LPGAT1 or MBOAT7 or PLAAT2 or NAT10 or ZDHHC4 or ESCO1 or MBOAT2 or NAT8 or LIPT1 or LPCAT1 or ZDHHC7 or ZDHHC5 or ZDHHC1 or ZDHHC12 or ZDHHC3 or ZDHHC19 or NAT16 or ZDHHC16 or ESCO2 or MBOAT1 or LCLAT1 or NAA20 or ZDHHC24 or ZDHHC14 or ZDHHC21 or LPCAT4 or ZDHHC13 or ZDHHC22 or MBOAT4 or ZDHHC20 or DGAT2L6 or ZDHHC23 or SATL1 or ZDHHC17 or ZDHHC9 or ZDHHC11 or GLYATL3 or ZDHHC18 or ZDHHC11B or NAA80
   Evidence: PMID 9870464, 9755286, 10833489, 9526099

6. MAR01093, EC 1.13.11.31, 1.13.11.34
   5,6-epoxytetraene + H2O + NADP+ <=> H+ + leukotriene A4 + NADPH + O2  (cytosol)
   Genes: ALOX5 or ALOX12
   Evidence: PMID 10224163, 9870464, 11323741

7. MAR01080, EC 3.3.2.6, 3.4.11.6
   H2O + leukotriene A4 => leukotriene B4  (cytosol)
   Genes: LTA4H or RNPEP
   Evidence: PMID 6490615, 2995393

8. MAR01100, EC 1.1.1.184
   leukotriene B4 + NAD+ => 12-keto-LTB4 + H+ + NADH  (cytosol)
   Genes: DHRS4 or CBR1 or CBR3
   Evidence: PMID 9862787, 11368003, 9799565

9. MAR01107, EC 1.14.13.30
   12-keto-LTB4 + H+ + NADPH + O2 => 12-oxo-20-hydroxy-LTB4 + H2O + NADP+  (cytosol)
   Genes: CYP4F11 or CYP4F22 or CYP4F2 or CYP4F8 or CYP4F3
   Evidence: PMID 9799565, 9862787, 11368003

10. MAR01109, EC 1.14.13.30
   12-oxo-20-hydroxy-LTB4 + H+ + NADPH + O2 => 12-oxo-20-dihydroxy-LTB4 + H2O + NADP+  (cytosol)
   Genes: CYP4F11 or CYP4F22 or CYP4F2 or CYP4F8 or CYP4F3
   Evidence: PMID 9799565, 9862787, 11368003

11. MAR01111, EC 1.14.13.30
   12-oxo-20-dihydroxy-LTB4 + H+ + NADPH + O2 => 12-oxo-20-trihydroxy-LTB4 + H2O + NADP+  (cytosol)
   Genes: CYP4F11 or CYP4F22 or CYP4F2 or CYP4F8 or CYP4F3
   Evidence: PMID 9799565, 9862787, 11368003

12. MAR01114
   12-oxo-20-carboxy-LTB4 + H+ + H2O <=> 12-oxo-20-trihydroxy-LTB4  (cytosol)
   Evidence: PMID 9799565, 9862787, 11368003

13. MAR01113
   12,20-dioxo-LTB4 + H2O <=> 12-oxo-20-dihydroxy-LTB4  (cytosol)
   Evidence: PMID 9799565, 9862787, 11368003

14. MAR01119, EC 2.5.1.18
   12-keto-LTB4 + GSH <=> 12-oxo-c-LTB3  (cytosol)
   Genes: MGST1 or GSTO2 or GSTP1 or MGST2 or GSTT2 or GSTZ1 or GSTT2B or GSTM1 or GSTM5 or GSTM3 or MGST3 or PTGES or GSTO1 or HPGDS or GSTM4 or GSTA4 or GSTA3 or GSTA5 or GSTK1 or GSTM2 or GSTA1 or GSTA2
   Evidence: PMID 8244977

15. MAR01123, EC 1.1.1.184
   10,11-dihydro-12R-hydroxy-LTC4 + NADP+ <=> 12-oxo-c-LTB3 + H+ + NADPH  (cytosol)
   Genes: DHRS4 or CBR1 or CBR3
   Evidence: PMID 8244977

16. MAR01228, EC 1.3.1.-
   12-keto-LTB4 + H+ + NADH => 10,11-dihydro-12-oxo-LTB4 + NAD+  (cytosol)
   Genes: PTGR1 or HSD17B12 or TECRL
   Evidence: PMID 9862787, 8244977 Closed in the default model.

17. MAR01231, EC 1.1.1.184
   10,11-dihydro-12-oxo-LTB4 + H+ + NADPH => 10,11-dihydro-LTB4 + NADP+  (cytosol)
   Genes: DHRS4 or CBR1 or CBR3
   Evidence: PMID 9862787, 8244977 Closed in the default model.

18. MAR01234, EC 1.14.13.30
   10,11-dihydro-LTB4 + H+ + NADPH + O2 => 20-OH-10,11-dihydro-LTB4 + H2O + NADP+  (cytosol)
   Genes: CYP4F11 or CYP4F22 or CYP4F2 or CYP4F8 or CYP4F3
   Evidence: PMID 9862787, 8244977 Closed in the default model.

19. MAR01236, EC 1.14.13.30
   20-OH-10,11-dihydro-LTB4 + H+ + NADPH + O2 => 10,11-dihydro-20-dihydroxy-LTB4 + H2O + NADP+  (cytosol)
   Genes: CYP4F11 or CYP4F22 or CYP4F2 or CYP4F8 or CYP4F3
   Evidence: PMID 9862787, 8244977 Closed in the default model.

20. MAR01238, EC 1.14.13.30
   10,11-dihydro-20-dihydroxy-LTB4 + H+ + NADPH + O2 => 10,11-dihydro-20-trihydroxy-LTB4 + H2O + NADP+  (cytosol)
   Genes: CYP4F11 or CYP4F22 or CYP4F2 or CYP4F8 or CYP4F3
   Evidence: PMID 9862787, 8244977 Closed in the default model.

21. MAR01241
   10,11-dihydro-20-trihydroxy-LTB4 => 20-COOH-10,11-dihydro-LTB4 + H+ + H2O  (cytosol) Closed in the default model.

22. MAR01244, EC 1.1.1.184
   20-COOH-10,11-dihydro-LTB4 + NADP+ => 20-COOH-LTB4 + H+ + NADPH  (cytosol)
   Genes: DHRS4 or CBR1 or CBR3
   Evidence: PMID 9862787, 8847485 Closed in the default model.

23. MAR01132, EC 1.2.1.3
   20-COOH-LTB4 + 2 H+ + NADH <=> 20-oxo-LTB4 + H2O + NAD+  (cytosol)
   Genes: ALDH3A2 or ALDH2 or ALDH1B1 or ALDH9A1 or ALDH7A1
   Evidence: PMID 9799565, 9862787, 11368003

24. MAR01129, EC 1.1.1.1
   20-OH-LTB4 + NAD+ <=> 20-oxo-LTB4 + H+ + NADH  (cytosol)
   Genes: ADHFE1 or ADH6 or ADH1A or ADH7 or ADH1B or ADH5 or ADH4 or ADH1C
   Evidence: PMID 9862787, 11368003, 9799565

25. MAR01248, EC 6.2.1.3
   20-COOH-LTB4 + ATP + CoA => 20-CoA-20-oxo-LTB4 + AMP + PPi  (cytosol)
   Genes: ACSL4 or ACSBG1 or ACSL3 or ACSBG2 or SLC27A2 or ACSL1 or ACSL6 or ACSL5 or MEIKIN
   Evidence: PMID 9784915 Closed in the default model.

26. MAR01126, EC 1.14.13.30
   H+ + leukotriene B4 + NADPH + O2 => 20-OH-LTB4 + H2O + NADP+  (cytosol)
   Genes: CYP4F11 or CYP4F22 or CYP4F2 or CYP4F8 or CYP4F3

27. MAR01137, EC 1.14.13.30
   20-OH-LTB4 + H+ + NADPH + O2 => 20-dihydroxy-LTB4 + H2O + NADP+  (cytosol)
   Genes: CYP4F11 or CYP4F22 or CYP4F2 or CYP4F8 or CYP4F3
   Evidence: PMID 9799565, 9862787, 11368003

28. MAR01139, EC 1.14.13.30
   20-dihydroxy-LTB4 + H+ + NADPH + O2 => 20-trihydroxy-LTB4 + H2O + NADP+  (cytosol)
   Genes: CYP4F11 or CYP4F22 or CYP4F2 or CYP4F8 or CYP4F3
   Evidence: PMID 9799565, 9862787, 11368003

29. MAR01081, EC 4.4.1.20
   GSH + leukotriene A4 => leukotriene C4  (cytosol)
   Genes: LTC4S
   Evidence: PMID 8052639, 7937884

30. MAR04796, EC 2.3.2.2
   H2O + leukotriene C4 => glutamate + LTD4  (cytosol)
   Genes: GGT5 or GGT1 or GGTLC2 or GGT7 or GGT2P or GGT6 or GGTLC3
   Evidence: PMID 1968061 Closed in the default model.

31. MAR01092
   H2O + leukotriene A4 => 12-epi-LTB4  (cytosol)

32. MAR01096, EC 1.13.11.31, 1.13.11.34
   H+ + leukotriene A4 + NADPH + O2 => 5,6-epoxytetraene + H2O + NADP+  (nucleus)
   Genes: ALOX5 or ALOX12
   Evidence: PMID 10224163, 9870464, 11323741

33. MAR01098, EC 1.1.1.-
   13,14-dihydro-15-oxo-lipoxin A4 + NADP+ <=> 15-oxo-lipoxin A4 + H+ + NADPH  (cytosol)
   Genes: HSD17B14 or HSD3B7 or DHRS2 or HTATIP2 or RDH10 or MDH1B or RDH12 or CBR4 or CTBP1 or RDH13 or BDH2 or HSD11B1L or SDR9C7 or SDR16C5 or HSD11B2 or SDR42E2 or SDR42E1 or WWOX or AKR1C1 or ADH5 or AKR1B10 or HSD17B11 or AKR1C4 or HSD17B8 or AKR1B15 or RDH14
   Evidence: PMID 10837478

34. MAR01097, EC 1.1.1.141
   15-oxo-lipoxin A4 + H+ + NADH <=> lipoxin A4 + NAD+  (cytosol)
   Genes: HPGD

35. MAR01099, EC 1.1.1.141
   13,14-dihydro-15-oxo-lipoxin A4 + H+ + NADPH <=> 13,14-dihydro-lipoxin A4 + NADP+  (cytosol)
   Genes: HPGD

36. MAR01101, EC 1.1.1.184
   leukotriene B4 + NAD+ => 12-keto-LTB4 + H+ + NADH  (mitochondria)
   Genes: DHRS4 or CBR1 or CBR3
   Evidence: PMID 9862787, 11368003, 9799565 Closed in the default model.

37. MAR01120, EC 2.5.1.18
   12-keto-LTB4 + GSH <=> 12-oxo-c-LTB3  (mitochondria)
   Genes: MGST1 or GSTO2 or GSTP1 or MGST2 or GSTT2 or GSTZ1 or GSTT2B or GSTM1 or GSTM5 or GSTM3 or MGST3 or PTGES or GSTO1 or HPGDS or GSTM4 or GSTA4 or GSTA3 or GSTA5 or GSTK1 or GSTM2 or GSTA1 or GSTA2
   Evidence: PMID 8244977

38. MAR01124, EC 1.1.1.184
   10,11-dihydro-12R-hydroxy-LTC4 + NADP+ <=> 12-oxo-c-LTB3 + H+ + NADPH  (mitochondria)
   Genes: DHRS4 or CBR1 or CBR3
   Evidence: PMID 8244977

39. MAR01229, EC 1.3.1.-
   12-keto-LTB4 + H+ + NADH => 10,11-dihydro-12-oxo-LTB4 + NAD+  (mitochondria)
   Genes: PTGR1 or HSD17B12 or TECRL
   Evidence: PMID 9862787, 8244977 Closed in the default model.

40. MAR01232, EC 1.1.1.184
   10,11-dihydro-12-oxo-LTB4 + H+ + NADPH => 10,11-dihydro-LTB4 + NADP+  (mitochondria)
   Genes: DHRS4 or CBR1 or CBR3
   Evidence: PMID 9862787, 8244977 Closed in the default model.

41. MAR01102, EC 1.1.1.184
   leukotriene B4 + NADP+ => 12-keto-LTB4 + H+ + NADPH  (mitochondria)
   Genes: DHRS4 or CBR1 or CBR3
   Evidence: PMID 7929234, 1326548

42. MAR01103, EC 1.1.1.184
   leukotriene B4 + NAD+ => 12-keto-LTB4 + H+ + NADH  (endoplasmic reticulum)
   Genes: DHRS4 or CBR1 or CBR3
   Evidence: PMID 9862787, 11368003, 9799565

43. MAR01108, EC 1.14.13.30
   12-keto-LTB4 + H+ + NADPH + O2 => 12-oxo-20-hydroxy-LTB4 + H2O + NADP+  (endoplasmic reticulum)
   Genes: CYP4F11 or CYP4F22 or CYP4F2 or CYP4F8 or CYP4F3
   Evidence: PMID 9799565, 9862787, 11368003

44. MAR01110, EC 1.14.13.30
   12-oxo-20-hydroxy-LTB4 + H+ + NADPH + O2 => 12-oxo-20-dihydroxy-LTB4 + H2O + NADP+  (endoplasmic reticulum)
   Genes: CYP4F11 or CYP4F22 or CYP4F2 or CYP4F8 or CYP4F3
   Evidence: PMID 9799565, 9862787, 11368003

45. MAR01112, EC 1.14.13.30
   12-oxo-20-dihydroxy-LTB4 + H+ + NADPH + O2 => 12-oxo-20-trihydroxy-LTB4 + H2O + NADP+  (endoplasmic reticulum)
   Genes: CYP4F11 or CYP4F22 or CYP4F2 or CYP4F8 or CYP4F3
   Evidence: PMID 9799565, 9862787, 11368003

46. MAR01115
   12-oxo-20-carboxy-LTB4 + H+ + H2O <=> 12-oxo-20-trihydroxy-LTB4  (endoplasmic reticulum)
   Evidence: PMID 9799565, 9862787, 11368003

47. MAR01121, EC 2.5.1.18
   12-keto-LTB4 + GSH <=> 12-oxo-c-LTB3  (endoplasmic reticulum)
   Genes: MGST1 or GSTO2 or GSTP1 or MGST2 or GSTT2 or GSTZ1 or GSTT2B or GSTM1 or GSTM5 or GSTM3 or MGST3 or PTGES or GSTO1 or HPGDS or GSTM4 or GSTA4 or GSTA3 or GSTA5 or GSTK1 or GSTM2 or GSTA1 or GSTA2
   Evidence: PMID 8244977

48. MAR01105, EC 1.1.1.184
   leukotriene B4 + NADP+ => 12-keto-LTB4 + H+ + NADPH  (peroxisome)
   Genes: DHRS4 or CBR1 or CBR3
   Evidence: PMID 7929234, 1326548

49. MAR01122, EC 2.5.1.18
   12-keto-LTB4 + GSH <=> 12-oxo-c-LTB3  (peroxisome)
   Genes: MGST1 or GSTO2 or GSTP1 or MGST2 or GSTT2 or GSTZ1 or GSTT2B or GSTM1 or GSTM5 or GSTM3 or MGST3 or PTGES or GSTO1 or HPGDS or GSTM4 or GSTA4 or GSTA3 or GSTA5 or GSTK1 or GSTM2 or GSTA1 or GSTA2
   Evidence: PMID 8244977

50. MAR01125, EC 1.1.1.184
   10,11-dihydro-12R-hydroxy-LTC4 + NADP+ <=> 12-oxo-c-LTB3 + H+ + NADPH  (peroxisome)
   Genes: DHRS4 or CBR1 or CBR3
   Evidence: PMID 8244977

51. MAR01230, EC 1.3.1.-
   12-keto-LTB4 + H+ + NADH => 10,11-dihydro-12-oxo-LTB4 + NAD+  (peroxisome)
   Genes: PTGR1 or HSD17B12 or TECRL
   Evidence: PMID 9862787, 8244977

52. MAR01233, EC 1.1.1.184
   10,11-dihydro-12-oxo-LTB4 + H+ + NADPH => 10,11-dihydro-LTB4 + NADP+  (peroxisome)
   Genes: DHRS4 or CBR1 or CBR3
   Evidence: PMID 9862787, 8244977 Closed in the default model.

53. MAR01282, EC 1.1.1.184
   10,11-dihydro-12-epi-LTB4 + NADP+ <=> 10,11-dihydro-12-oxo-LTB4 + H+ + NADPH  (peroxisome)
   Genes: DHRS4 or CBR1 or CBR3

54. MAR01106, EC 1.1.1.184
   leukotriene B4 + NAD+ => 12-keto-LTB4 + H+ + NADH  (peroxisome)
   Genes: DHRS4 or CBR1 or CBR3
   Evidence: PMID 9862787, 11368003, 9799565 Closed in the default model.

55. MAR01116, EC 1.1.1.184
   12-oxo-10,11-dihydro-20-COOH-LTB4 + NADP+ <=> 12-oxo-20-carboxy-LTB4 + H+ + NADPH  (cytosol)
   Genes: DHRS4 or CBR1 or CBR3
   Evidence: PMID 8244977, 9862787

56. MAR01117, EC 1.1.1.184
   12-oxo-10,11-dihydro-20-COOH-LTB4 + NADP+ <=> 12-oxo-20-carboxy-LTB4 + H+ + NADPH  (endoplasmic reticulum)
   Genes: DHRS4 or CBR1 or CBR3
   Evidence: PMID 8244977, 9862787

57. MAR01127, EC 1.14.13.30
   H+ + leukotriene B4 + NADPH + O2 => 20-OH-LTB4 + H2O + NADP+  (mitochondria)
   Genes: CYP4F11 or CYP4F22 or CYP4F2 or CYP4F8 or CYP4F3

58. MAR01130, EC 1.1.1.1
   20-OH-LTB4 + NAD+ <=> 20-oxo-LTB4 + H+ + NADH  (mitochondria)
   Genes: ADHFE1 or ADH6 or ADH1A or ADH7 or ADH1B or ADH5 or ADH4 or ADH1C
   Evidence: PMID 9862787, 11368003, 9799565

59. MAR01133, EC 1.2.1.3
   20-COOH-LTB4 + 2 H+ + NADH <=> 20-oxo-LTB4 + H2O + NAD+  (mitochondria)
   Genes: ALDH3A2 or ALDH2 or ALDH1B1 or ALDH9A1 or ALDH7A1
   Evidence: PMID 9799565, 9862787, 11368003

60. MAR01128, EC 1.14.13.30
   H+ + leukotriene B4 + NADPH + O2 => 20-OH-LTB4 + H2O + NADP+  (endoplasmic reticulum)
   Genes: CYP4F11 or CYP4F22 or CYP4F2 or CYP4F8 or CYP4F3 Closed in the default model.

61. MAR01131, EC 1.1.1.1
   20-OH-LTB4 + NAD+ => 20-oxo-LTB4 + H+ + NADH  (endoplasmic reticulum)
   Genes: ADHFE1 or ADH6 or ADH1A or ADH7 or ADH1B or ADH5 or ADH4 or ADH1C
   Evidence: PMID 9862787, 11368003, 9799565 Closed in the default model.

62. MAR01138, EC 1.14.13.30
   20-OH-LTB4 + H+ + NADPH + O2 => 20-dihydroxy-LTB4 + H2O + NADP+  (endoplasmic reticulum)
   Genes: CYP4F11 or CYP4F22 or CYP4F2 or CYP4F8 or CYP4F3
   Evidence: PMID 9799565, 9862787, 11368003 Closed in the default model.

63. MAR01136
   20-dihydroxy-LTB4 => 20-oxo-LTB4 + H2O  (endoplasmic reticulum)
   Evidence: PMID 9799565, 9862787, 11368003 Closed in the default model.

64. MAR01140, EC 1.14.13.30
   20-dihydroxy-LTB4 + H+ + NADPH + O2 => 20-trihydroxy-LTB4 + H2O + NADP+  (endoplasmic reticulum)
   Genes: CYP4F11 or CYP4F22 or CYP4F2 or CYP4F8 or CYP4F3
   Evidence: PMID 9799565, 9862787, 11368003 Closed in the default model.

65. MAR01134, EC 1.2.1.3
   20-COOH-LTB4 + 2 H+ + NADH => 20-oxo-LTB4 + H2O + NAD+  (endoplasmic reticulum)
   Genes: ALDH3A2 or ALDH2 or ALDH1B1 or ALDH9A1 or ALDH7A1
   Evidence: PMID 9799565, 9862787, 11368003 Closed in the default model.

66. MAR01142
   20-COOH-LTB4 + H+ + H2O => 20-trihydroxy-LTB4  (endoplasmic reticulum)
   Evidence: PMID 9799565, 9862787, 11368003 Closed in the default model.

67. MAR01146, EC 1.1.1.184
   5-oxo-6-trans-LTB4 + H+ + NADPH <=> 6-trans-LTB4 + NADP+  (cytosol)
   Genes: DHRS4 or CBR1 or CBR3
   Evidence: PMID 9694844

68. MAR01147, EC 1.1.1.184
   5-oxo-6-trans-LTB4 + H+ + NADPH <=> 6-trans-LTB4 + NADP+  (mitochondria)
   Genes: DHRS4 or CBR1 or CBR3
   Evidence: PMID 9694844

69. MAR01148, EC 1.1.1.184
   5-oxo-6-trans-LTB4 + H+ + NADPH <=> 6-trans-LTB4 + NADP+  (peroxisome)
   Genes: DHRS4 or CBR1 or CBR3
   Evidence: PMID 9694844

70. MAR01149
   5-oxo-6-trans-LTB4 + H+ + NADPH <=> 6,7-dihydro-5-oxo-LTB4 + NADP+  (cytosol)
   Genes: CYP3A43 or CYP2D6 or CYP3A5 or CYP2C18 or CYP2E1 or CYP2J2 or CYP19A1 or CYP1B1 or CYP2C9 or CYP2C8 or CYP1A1 or CYP1A2 or CYP4B1 or CYP2U1 or CYP3A4 or CYP3A7 or CYP2S1 or CYP4F11 or CYP4Z1 or CYP4F12 or CYP4X1 or CYP4F8 or CYP2B6 or CYP2F1 or CYP2A13 or CYP2A7 or CYP2A6 or CYP3A7-CYP3A51P

71. MAR01153, EC 1.14.14.1
   6,7-dihydro-5-oxo-LTB4 + H+ + NADPH <=> 6,7-dihydro-LTB4 + NADP+  (cytosol)
   Genes: CYP3A43 or CYP2D6 or CYP3A5 or CYP2C18 or CYP2E1 or CYP2J2 or CYP19A1 or CYP1B1 or CYP2C9 or CYP2C8 or CYP1A1 or CYP1A2 or CYP4B1 or CYP2U1 or CYP3A4 or CYP3A7 or CYP2C19 or CYP2S1 or CYP4F11 or CYP4Z1 or CYP4F12 or CYP4X1 or CYP4F8 or CYP2B6 or CYP2F1 or CYP2A13 or CYP2A7 or CYP2A6 or CYP3A7-CYP3A51P
   Evidence: PMID 9694844

72. MAR01157, EC 6.2.1.3
   5-oxo-12(R)-hydroxy-eicosa-(8E,10E,14Z)-trienoyl-CoA + AMP + PPi <=> 6,7-dihydro-5-oxo-LTB4 + ATP + CoA  (cytosol)
   Genes: ACSL4 or ACSBG1 or ACSL3 or ACSBG2 or SLC27A2 or ACSL1 or ACSL6 or ACSL5 or MEIKIN
   Evidence: PMID 9784915

73. MAR01150
   5-oxo-6-trans-LTB4 + H+ + NADPH <=> 6,7-dihydro-5-oxo-LTB4 + NADP+  (mitochondria)
   Genes: CYP3A43 or CYP2D6 or CYP3A5 or CYP2C18 or CYP2E1 or CYP2J2 or CYP19A1 or CYP1B1 or CYP2C9 or CYP2C8 or CYP1A1 or CYP1A2 or CYP4B1 or CYP2U1 or CYP3A4 or CYP3A7 or CYP2S1 or CYP4F11 or CYP4Z1 or CYP4F12 or CYP4X1 or CYP4F8 or CYP2B6 or CYP2F1 or CYP2A13 or CYP2A7 or CYP2A6 or CYP3A7-CYP3A51P

74. MAR01154, EC 1.14.14.1
   6,7-dihydro-5-oxo-LTB4 + H+ + NADPH <=> 6,7-dihydro-LTB4 + NADP+  (mitochondria)
   Genes: CYP3A43 or CYP2D6 or CYP3A5 or CYP2C18 or CYP2E1 or CYP2J2 or CYP19A1 or CYP1B1 or CYP2C9 or CYP2C8 or CYP1A1 or CYP1A2 or CYP4B1 or CYP2U1 or CYP3A4 or CYP3A7 or CYP2C19 or CYP2S1 or CYP4F11 or CYP4Z1 or CYP4F12 or CYP4X1 or CYP4F8 or CYP2B6 or CYP2F1 or CYP2A13 or CYP2A7 or CYP2A6 or CYP3A7-CYP3A51P
   Evidence: PMID 9694844

75. MAR01151
   5-oxo-6-trans-LTB4 + H+ + NADPH <=> 6,7-dihydro-5-oxo-LTB4 + NADP+  (endoplasmic reticulum)
   Genes: CYP3A43 or CYP2D6 or CYP3A5 or CYP2C18 or CYP2E1 or CYP2J2 or CYP19A1 or CYP1B1 or CYP2C9 or CYP2C8 or CYP1A1 or CYP1A2 or CYP4B1 or CYP2U1 or CYP3A4 or CYP3A7 or CYP2S1 or CYP4F11 or CYP4Z1 or CYP4F12 or CYP4X1 or CYP4F8 or CYP2B6 or CYP2F1 or CYP2A13 or CYP2A7 or CYP2A6 or CYP3A7-CYP3A51P

76. MAR01155, EC 1.14.14.1
   6,7-dihydro-5-oxo-LTB4 + H+ + NADPH <=> 6,7-dihydro-LTB4 + NADP+  (endoplasmic reticulum)
   Genes: CYP3A43 or CYP2D6 or CYP3A5 or CYP2C18 or CYP2E1 or CYP2J2 or CYP19A1 or CYP1B1 or CYP2C9 or CYP2C8 or CYP1A1 or CYP1A2 or CYP4B1 or CYP2U1 or CYP3A4 or CYP3A7 or CYP2C19 or CYP2S1 or CYP4F11 or CYP4Z1 or CYP4F12 or CYP4X1 or CYP4F8 or CYP2B6 or CYP2F1 or CYP2A13 or CYP2A7 or CYP2A6 or CYP3A7-CYP3A51P
   Evidence: PMID 9694844

77. MAR01152
   5-oxo-6-trans-LTB4 + H+ + NADPH <=> 6,7-dihydro-5-oxo-LTB4 + NADP+  (peroxisome)
   Genes: CYP3A43 or CYP2D6 or CYP3A5 or CYP2C18 or CYP2E1 or CYP2J2 or CYP19A1 or CYP1B1 or CYP2C9 or CYP2C8 or CYP1A1 or CYP1A2 or CYP4B1 or CYP2U1 or CYP3A4 or CYP3A7 or CYP2S1 or CYP4F11 or CYP4Z1 or CYP4F12 or CYP4X1 or CYP4F8 or CYP2B6 or CYP2F1 or CYP2A13 or CYP2A7 or CYP2A6 or CYP3A7-CYP3A51P

78. MAR01156, EC 1.14.14.1
   6,7-dihydro-5-oxo-LTB4 + H+ + NADPH <=> 6,7-dihydro-LTB4 + NADP+  (peroxisome)
   Genes: CYP3A43 or CYP2D6 or CYP3A5 or CYP2C18 or CYP2E1 or CYP2J2 or CYP19A1 or CYP1B1 or CYP2C9 or CYP2C8 or CYP1A1 or CYP1A2 or CYP4B1 or CYP2U1 or CYP3A4 or CYP3A7 or CYP2C19 or CYP2S1 or CYP4F11 or CYP4Z1 or CYP4F12 or CYP4X1 or CYP4F8 or CYP2B6 or CYP2F1 or CYP2A13 or CYP2A7 or CYP2A6 or CYP3A7-CYP3A51P
   Evidence: PMID 9694844

79. MAR01158, EC 6.2.1.3
   5-oxo-12(R)-hydroxy-eicosa-(8E,10E,14Z)-trienoyl-CoA + AMP + PPi => 6,7-dihydro-5-oxo-LTB4 + ATP + CoA  (mitochondria)
   Genes: ACSL4 or ACSBG1 or ACSL3 or ACSBG2 or SLC27A2 or ACSL1 or ACSL6 or ACSL5 or MEIKIN
   Evidence: PMID 9784915 Closed in the default model.

80. MAR01159, EC 6.2.1.3
   5-oxo-12(R)-hydroxy-eicosa-(8E,10E,14Z)-trienoyl-CoA + AMP + PPi => 6,7-dihydro-5-oxo-LTB4 + ATP + CoA  (endoplasmic reticulum)
   Genes: ACSL4 or ACSBG1 or ACSL3 or ACSBG2 or SLC27A2 or ACSL1 or ACSL6 or ACSL5 or MEIKIN
   Evidence: PMID 9784915 Closed in the default model.

81. MAR01160, EC 6.2.1.3
   5-oxo-12(R)-hydroxy-eicosa-(8E,10E,14Z)-trienoyl-CoA + AMP + PPi => 6,7-dihydro-5-oxo-LTB4 + ATP + CoA  (peroxisome)
   Genes: ACSL4 or ACSBG1 or ACSL3 or ACSBG2 or SLC27A2 or ACSL1 or ACSL6 or ACSL5 or MEIKIN
   Evidence: PMID 9784915 Closed in the default model.

82. MAR01161, EC 1.3.3.6
   5-oxo-12(R)-hydroxy-eicosa-(8E,10E,14Z)-trienoyl-CoA + O2 => 5-oxo-12(R)-hydroxy-eicosa-(2E,8E,10E,14Z)-tetraenoyl-CoA + H2O2  (mitochondria)
   Genes: ACOX3 or ACOX1
   Evidence: PMID 7649996

Subsystem: Leukotriene metabolism